One subsystem of AGORA2 Lactobacillus paracasei UW1, a genome-scale metabolic model of Lactobacillus paracasei UW1, version 2.01: 4 reactions and 7 genes.
Reactions are grouped by the subsystem they have in other AGORA2 strains.

reaction | equation | compartment | EC | gene rule | PMID
Adenine Phosphoribosyltransferase | Adenine + 5-Phospho-alpha-D-ribose 1-diphosphate -> AMP + Diphosphate | cytoplasm | 2.4.2.7, 2.4.2.8 | LCAUW1_RS06195 or WP_003565731.1 | -
Guanine Phosphoribosyltransferase | Guanine + 5-Phospho-alpha-D-ribose 1-diphosphate -> GMP + Diphosphate | cytoplasm | 2.4.2.22, 2.4.2.7, 2.4.2.8 | LCAUW1_RS02110 | -
Hypoxanthine Phosphoribosyltransferase (Hypoxanthine) | Hypoxanthine + 5-Phospho-alpha-D-ribose 1-diphosphate -> IMP + Diphosphate | cytoplasm | 2.4.2.8 | LCAUW1_RS02110 | -
uracil phosphoribosyltransferase | 5-Phospho-alpha-D-ribose 1-diphosphate + uracil -> Diphosphate + UMP | cytoplasm | 2.4.2.9 | LCAUW1_RS06625 and (LCAUW1_RS07990 or WP_003565966.1 or LCAUW1_RS06625 or WP_003564957.1) | -

Genes: LCAUW1_RS06195, WP_003565731.1, LCAUW1_RS02110, LCAUW1_RS06625, LCAUW1_RS07990, WP_003565966.1, WP_003564957.1

Subsystem: Nucleotide salvage pathway